SRR9220458.asm1 (Gibbons-Lab/2021_microbiome_course_data): Inorganic Ion Transport and Metabolism
Organism: an organism or community that the file does not name
39 reactions and 45 genes.
The model file names no subsystems; reactions are grouped by the subsystem or pathway that their identifiers have in BiGG, VMH, KEGG or MetaCyc, so a group may be only a fragment of its pathway.

reaction | equation | compartment | EC | gene rule | PMID
CAt6pp: Calcium / sodium antiporter (1:1) | Calcium [cytosol] + Sodium [periplasm] <-> Calcium [periplasm] + Sodium [cytosol] | several | - | k141_72_11 | -
CU2abcpp: Copper (Cu+2) ABC transporter (periplasm) | ATP [cytosol] + Copper [cytosol] + H2O [cytosol] -> ADP [cytosol] + Copper [periplasm] + H+ [cytosol] + Phosphate [cytosol] | several | 3.6.3.4 | k141_223_42 or k141_376_8 or k141_37_14 | -
FE2abcpp: Iron (II) transport via ABC system (periplasm) | ATP [cytosol] + Fe2+ [periplasm] + H2O [cytosol] -> ADP [cytosol] + Fe2+ [cytosol] + H+ [cytosol] + Phosphate [cytosol] | several | - | k141_132_7 or k141_182_6 or k141_462_6 | -
FE3DCITabcpp: Iron transport from ferric-dicitrate via ABC system (periplasm) | ATP [cytosol] + Fe(III)dicitrate [periplasm] + H2O [cytosol] -> ADP [cytosol] + 2 Citrate [cytosol] + Iron (Fe3+) [cytosol] + H+ [cytosol] + Phosphate [cytosol] | several | - | k141_385_10 or (k141_38_15 and k141_38_16) | -
FEENTERabcpp: Fe-enterobactin transport via ABC system (periplasm) | ATP [cytosol] + Fe-enterobactin [periplasm] + H2O [cytosol] -> ADP [cytosol] + Fe-enterobactin [cytosol] + H+ [cytosol] + Phosphate [cytosol] | several | 3.6.3.34 | k141_38_16 | -
FEENTERR1: Fe-enterobactin reduction (Fe(III)-unloading) | FADH2 + 2 Fe-enterobactin -> 2 Enterochelin + FAD + 2 Fe2+ + 2 H+ | cytosol | - | - | -
FEENTERtex: Enterochelin transport (secretion periplasm) | Enterochelin [periplasm] + H+ [periplasm] -> Enterochelin [extracellular space] + H+ [cytosol] | several | - | - | -
FEROpp: Ferroxidase | 4 Fe2+ + 4 H+ + O2 -> 4 Iron (Fe3+) + 2 H2O | periplasm | 1.16.3.1 | - | -
FE3abcpp: Iron (III) transport via ABC system (periplasm to cytoplasm) | ATP [cytosol] + Iron (Fe3+) [periplasm] + H2O [cytosol] -> ADP [cytosol] + Iron (Fe3+) [cytosol] + H+ [cytosol] + Phosphate [cytosol] | several | 3.6.3.30 | k141_161_15 or (k141_161_15 and k141_567_48) | -
HG2abcpp: Mercury (Hg+2) ABC transporter (periplasm) | ATP [cytosol] + H2O [cytosol] + Mercury charged 2 [cytosol] -> ADP [cytosol] + H+ [cytosol] + Mercury charged 2 [periplasm] + Phosphate [cytosol] | several | - | k141_223_42 or k141_37_14 | -
MG2uabcpp: Magnesium (Mg+2) ABC transporter (ubtake, periplasm) | ATP [cytosol] + H2O [cytosol] + Magnesium [periplasm] -> ADP [cytosol] + H+ [cytosol] + Magnesium [cytosol] + Phosphate [cytosol] | several | 3.6.3.2 | k141_279_15 or k141_523_16 or k141_79_131 | -
MNabc_1: Manganese Mn2 transport via ABC system periplasm | ATP [cytosol] + H2O [cytosol] + Manganese [periplasm] -> ADP [cytosol] + H+ [cytosol] + Manganese [cytosol] + Phosphate [cytosol] | several | 3.6.3.35 | k141_118_24 or k141_132_7 or k141_178_18 or k141_235_2 | -
MOBDabcpp: Molybdate transport via ABC system (periplasm) | ATP [cytosol] + H2O [cytosol] + Molybdate [periplasm] -> ADP [cytosol] + H+ [cytosol] + Molybdate [cytosol] + Phosphate [cytosol] | several | 3.6.3.29 | k141_161_14 or k141_491_5 or (k141_161_13 and k141_161_15) or (k141_491_4 and k141_491_5 and k141_491_6) or (k141_491_3 and k141_491_4 and k141_491_5 and k141_491_6) | -
NH4tpp: Ammonia reversible transport (periplasm) | Ammonium [periplasm] <-> Ammonium [cytosol] | several | - | k141_169_22 (can also be spontaneous) | -
O2tpp: O2 transport via diffusion (periplasm) | O2 [periplasm] <-> O2 [cytosol] | several | - | none (spontaneous) | -
PItpp: Phosphate export via facillated diffusion (periplasm) | Phosphate [cytosol] -> Phosphate [periplasm] | several | - | k141_146_8 | -
PIuabcpp: Phosphate transport via ABC system (uptake, periplasm) | ATP [cytosol] + H2O [cytosol] + Phosphate [periplasm] -> ADP [cytosol] + H+ [cytosol] + 2 Phosphate [cytosol] | several | 3.6.3.27 | (k141_88_37 and k141_88_39) or (k141_88_37 and k141_88_38 and k141_88_39) | -
SALCHS4FEabcpp: Salmochelin S4 Fe III transport via ABC system periplasm | ATP [cytosol] + H2O [cytosol] + Salmochelin-S4-Fe-III [periplasm] -> ADP [cytosol] + H+ [cytosol] + Phosphate [cytosol] + Salmochelin-S4-Fe-III [cytosol] | several | - | k141_38_16 | -
SALCHS4FER1: Salmochelin S4 Fe III reduction Fe III unloading | FADH2 + 2 Salmochelin-S4-Fe-III -> FAD + 2 Fe2+ + 4 H+ + 2 Salmochelin-S4 | cytosol | - | - | -
SALCHS4tex: Salmochelin S4 transport secretion periplasm | H+ [periplasm] + Salmochelin-S4 [periplasm] -> H+ [cytosol] + Salmochelin-S4 [extracellular space] | several | - | - | -
SELTt: Selenite transport via diffusion, cytosol | Selenite [extracellular space] <-> Selenite [cytosol] | several | - | - | -
SELabcpp: Selenatenate transport via ABC system (periplasm) | ATP [cytosol] + H2O [cytosol] + Selenate [periplasm] -> ADP [cytosol] + H+ [cytosol] + Phosphate [cytosol] + Selenate [cytosol] | several | - | k141_445_34 or (k141_27_6 and k141_27_7) or (k141_491_3 and k141_491_4 and k141_491_6) or (k141_491_3 and k141_491_4 and k141_491_5 and k141_491_6) | -
SELR: Selenate reductase | Menaquinol 8 + Selenate -> H2O + Menaquinone 8 + Selenite | cytosol | - | k141_46_7 | -
SELtpp: Selenate transport via proton symport (periplasm) | 2 H+ [periplasm] + Selenate [periplasm] -> 2 H+ [cytosol] + Selenate [cytosol] | several | - | k141_491_3 and k141_491_4 and k141_491_5 and k141_491_6 | -
SLNTabcpp: Selenite ABC transporter (periplasm) | ATP [cytosol] + H2O [cytosol] + Selenite [periplasm] -> ADP [cytosol] + H+ [cytosol] + Phosphate [cytosol] + Selenite [cytosol] | several | - | k141_491_3 and k141_491_4 and k141_491_5 and k141_491_6 | -
SLNTtpp: Selenite transport via proton symport (periplasm) | H+ [periplasm] + Selenite [periplasm] -> H+ [cytosol] + Selenite [cytosol] | several | - | k141_491_3 and k141_491_4 and k141_491_5 and k141_491_6 | -
SULabcpp: Sulfate transport via ABC system (periplasm) | ATP [cytosol] + H2O [cytosol] + Sulfate [periplasm] -> ADP [cytosol] + H+ [cytosol] + Phosphate [cytosol] + Sulfate [cytosol] | several | 3.6.3.25 | k141_161_14 or (k141_491_4 and k141_491_5 and k141_491_6) or (k141_491_3 and k141_491_4 and k141_491_5 and k141_491_6) | -
TSULabcpp: Thiosulfate transport via ABC system (periplasm) | ATP [cytosol] + H2O [cytosol] + Thiosulfate [periplasm] -> ADP [cytosol] + H+ [cytosol] + Phosphate [cytosol] + Thiosulfate [cytosol] | several | 3.6.3.25 | (k141_491_4 and k141_491_5 and k141_491_6) or (k141_491_3 and k141_491_4 and k141_491_5 and k141_491_6) | -
CD2abcpp: Cadmium (Cd+2) ABC transporter (periplasm) | ATP [cytosol] + Cadmium [cytosol] + H2O [cytosol] -> ADP [cytosol] + Cadmium [periplasm] + H+ [cytosol] + Phosphate [cytosol] | several | 3.6.3.3, 3.6.3.46 | k141_223_42 or k141_37_14 | -
CD2tpp: Cadmium (+2) transport in via permease (no H+) | Cadmium [periplasm] -> Cadmium [cytosol] | several | - | - | -
COBALT2abcpp: Cobalt (Co+2) ABC transporter (periplasm) | ATP [cytosol] + Co2+ [cytosol] + H2O [cytosol] -> ADP [cytosol] + Co2+ [periplasm] + H+ [cytosol] + Phosphate [cytosol] | several | - | k141_223_42 or k141_37_14 or (k141_38_12 and k141_91_10 and k141_91_12) | -
Cobalt2abcppI: Cobalt II transport via ABC system periplasm I | ATP [cytosol] + Co2+ [periplasm] + H2O [cytosol] -> ADP [cytosol] + Co2+ [cytosol] + H+ [cytosol] + Phosphate [cytosol] | several | - | k141_91_11 or k141_91_12 or (k141_38_12 and k141_91_10 and k141_91_12) | -
Kabcpp: Potassium ABC transporter (periplasm) | ATP [cytosol] + H2O [cytosol] + Potassium [periplasm] -> ADP [cytosol] + H+ [cytosol] + Potassium [cytosol] + Phosphate [cytosol] | several | 3.6.3.10, 3.6.3.12 | k141_462_2 | -
Kt3pp: Potassium transport out via proton antiport (periplasm) | H+ [periplasm] + Potassium [cytosol] -> H+ [cytosol] + Potassium [periplasm] | several | - | - | -
Kt2pp: Potassium transport in via proton symport (periplasm) | H+ [periplasm] + Potassium [periplasm] -> H+ [cytosol] + Potassium [cytosol] | several | - | k141_445_36 or k141_79_8 or (k141_79_7 and k141_79_8) | -
NI2abcpp: Nickle (Ni+2) ABC transporter (periplasm) | ATP [cytosol] + H2O [cytosol] + Nickel [cytosol] -> ADP [cytosol] + H+ [cytosol] + Nickel [periplasm] + Phosphate [cytosol] | several | 3.6.3.24 | k141_223_42 or k141_37_14 | -
NI2uabcpp: Nickel transport via ABC system (uptake, periplasm) | ATP [cytosol] + H2O [cytosol] + Nickel [periplasm] -> ADP [cytosol] + H+ [cytosol] + Nickel [cytosol] + Phosphate [cytosol] | several | 3.6.3.24 | k141_79_131 or (k141_226_20 and k141_226_21) or (k141_226_25 and k141_91_11) or (k141_107_40 and k141_226_20 and k141_226_21) or (k141_38_12 and k141_91_10 and k141_91_12) | -
ZN2abcpp: Zinc (Zn+2) ABC transporter, efflux (periplasm) | ATP [cytosol] + H2O [cytosol] + Zinc [cytosol] -> ADP [cytosol] + H+ [cytosol] + Phosphate [cytosol] + Zinc [periplasm] | several | 3.6.3.5 | k141_223_42 or k141_376_8 or k141_37_14 | -
ZNabcpp: Zinc (Zn+2) transport via ABC system (periplasm) | ATP [cytosol] + H2O [cytosol] + Zinc [periplasm] -> ADP [cytosol] + H+ [cytosol] + Phosphate [cytosol] + Zinc [cytosol] | several | 3.6.3.5 | k141_118_24 or k141_178_18 or k141_235_2 | -

Genes: k141_72_11, k141_223_42, k141_37_14, k141_38_12, k141_91_10, k141_91_12, k141_376_8, k141_91_11, k141_132_7, k141_182_6, k141_462_6, k141_385_10, k141_38_15, k141_38_16, k141_161_15, k141_567_48, k141_462_2, k141_445_36, k141_79_8, k141_79_7, k141_279_15, k141_523_16, k141_79_131, k141_118_24, k141_178_18, k141_235_2, k141_161_14, k141_491_5, k141_161_13, k141_491_4, k141_491_6, k141_491_3, k141_169_22, k141_226_20, k141_226_21, k141_226_25, k141_107_40, k141_146_8, k141_88_37, k141_88_39, k141_88_38, k141_46_7, k141_445_34, k141_27_6, k141_27_7